SRR9220072.asm1 (Gibbons-Lab/2021_microbiome_course_data): Exchange and demand reactions
Organism: an organism or community that the file does not name
246 reactions.

Boundary reactions, cytosol, leaves the system: 2-Octaprenyl-6-hydroxyphenol; P-Cresol; Lipoate (protein bound).

Boundary reactions, extracellular space, both ways: (R)-Propane-1,2-diol; (S)-Propane-1,2-diol; 1,4-alpha-D-glucan; 2,5-diketo-D-gluconate; 2-Dehydro-3-deoxy-D-gluconate; N 2 methyl 3 5 dinitrophenyl 4 methyl 3 5 dinitroaniline; 2 methylpropanoic acid; 2-Phosphoglycolate; 3,4-Dihydroxybenzoate; N N bis 3 5 dinitrotolyl amine; 3 AMP; 3 CMP; Guanosine 3 phosphate; 3 methylbutanoic acid; 3-Oxoadipate; 3 UMP; 4-Aminobutanoate; 4-Amino-5-hydroxymethyl-2-methylpyrimidine; 4-Hydroxy-benzyl alcohol; 4-Hydroxybenzoate; Trans 4 Hydroxy L proline; 4 Oxopentanoate; 5-Dehydro-D-gluconate; 5'-deoxyribose; L-alanine-L-glutamate; Alpha L Arabinan; L-Cysteate; 3 Hydroxy 4Z decenic acid; 3 hydroxydecanoic acid; 3 hydroxyoctanoic acid; 3 Hydroxytetradecanoic acid; D-Arabitol; L Arabinitol; Acetoacetate; Acetaldehyde; N-Acetyl-D-glucosamine; N-Acetyl-D-mannosamine; N-Acetylneuraminate; R Acetoin; Acetamide; Adenine; Adenosine; 2-Oxoglutarate; Beta-Alanine; Ala L asp L; Ala L glu L; D-Alanine; L-Alanine; D-Alanyl-D-alanine; N-Acetyl-D-glucosamine(anhydrous)N-Acetylmuramic acid; L-Arabinose; Alpha-L-Arabinan (3 subunits); Arbutin; L-Arginine; L-Ascorbate; L-Asparagine; L-Aspartate; Biotin; Benzoate; Benzyl alcohol; Calcium; Cellobiose; Cys Gly; Choline; N,N'-diacetylchitobiose; Citrate; Chloride; CO2; Carbon monoxide; Coenzyme A; Co2+; Creatine cytosol; L-Carnitine; Creatinine; Copper; L-Cysteine; Decanoate (n-C10:0); Dextrin; 4,5-dihydroxy-2,3-pentanedione; Deoxyribose; 1-deoxy-D-xylulose; Enterochelin; Ethanolamine; Fe2+; Iron (Fe3+); Fe(III)dicitrate; Ferrypyoverdine P putida KT2440 specific; Fe-enterobactin; Folate; D-Fructose; L-fuculose; D-Glucose 1-phosphate; Sn-Glycero-3-phosphocholine; Sn-Glycero-3-phosphoethanolamine; Glycerophosphoglycerol; Sn-Glycero-3-phospho-1-inositol; Glycerophosphoserine; Beta D-Galactose; D-Galactose; Galactitol; D-Glucosamine; Glycolaldehyde; D-Glucose; Alpha D-glucose; D Gluconate; D-Gluconate; D-Glucarate; L-Glutamine; L-Glutamate; Beta-1,3/1,4-glucan (Barley, n=4, Glc beta1->3,4 Glc); Beta-1,3/1,4-glucan (Barley, n=6, Glc beta1->3,4 Glc); Glutarate; Gly asn L; Gly asp L; Glycine; Gly glu L; Gly pro L C7H12N2O3; D-Glyceraldehyde; Glycine betaine; Glycerol 2-phosphate; Glycerol 3-phosphate; Glycerol; Glycolate; Reduced glutathione; Guanine; H2O; Hydrogen sulfide; H+; Bicarbonate; L-Histidine; Hydroquinone; Hexanoate (n-C6:0); Hypoxanthine; Isobutanol; L-Idonate; L-Isoleucine; Myo-Inositol; Iron bound extracellular staphyloferrin A; Iron bound extracellular staphyloferrin B; Potassium; Lactose; L-Leucine; Lipoate; Laminaribiose; L-Lysine; D-Malate; Maltose; Maltoheptaose; Maltohexaose; Maltotriose.

Boundary reactions, extracellular space, both ways: Maltotetraose; D-Mannose; Mannobiose (beta-1,4); Mannotriose (beta-1,4); Melibiose; Methanol; Met L ala L C8H16N2O3S; D-Methionine; L-Methionine; L methionine R oxide; L Methionine S oxide; L-methionine-R-sulfoxide; L-Methionine Sulfoxide; Magnesium; S-Methyl-L-methionine; Manganese; D-Mannitol 1-phosphate; D-Mannitol; Molybdate; Methanesulfonate; Nicotinamide; Ammonium; NMN; Nitrite; Nitrate; O2; Octadecenoate (n-C18:1); Octanoate (n-C8:0); Ornithine; Phenylacetaldehyde; Phenylethyl alcohol; Phenethylamine; L-Phenylalanine; Protoheme; Phosphate; (R)-Pantothenate; Propionate (n-C3:0); Propanoyl phosphate; Diphosphate; L-Proline; Proline-histidine-glutamine tripeptide; O-Phospho-L-serine; Putrescine; Pyoverdine P putida specific; Pyruvate; Alpha-D-Ribose 5-phosphate; Raffinose; Ribitol; D-Ribose; Riboflavin C17H20N4O6; L-Rhamnose; Sulfur; Salmochelin-S4; Salmochelin-S4-Fe-III; D-Sorbitol; Selenate; D-Serine; L-Serine; Serine-glutamine-glycine tripeptide; Shikimate; Selenite; Sulfate; Spermidine; Starch; Staphyloferrin A; Staphyloferrin B; Succinate; Sucrose; L-tartrate; Taurine; Thiamin; L-Threonine; L-Threonine O-3-phosphate; 2 4 6 Trinitrotoluene; Trehalose; L-Tryptophan; Thiosulfate; Trithionate; L-Tyrosine; Undecaprenyl diphosphate; Undecaprenyl phosphate; UMP; Uracil; Urate; Urea; Uridine; L-Valine; Xanthine; Xylotriose; D-Xylose; Xylan (4 backbone units, 1 glcur side chain); Xylobiose; Zinc.